One subsystem of Brevinema_sp_MAG_01_testmultiplegenomes (TheMEMOLab/SalmonMicrobialGenomeAtlas_SMGA), a genome-scale metabolic model of an organism or community that the file does not name: 3 reactions and 3 genes.

1. Alanine Racemase, EC 5.1.1.1
   L-alanine ⇌ D-alanine  (cytosol)
   Genes: Brevinema_sp._MAG_01__testmultiplegenomes.RAST.CDS.1015

2. asparagine synthetase, EC 6.3.1.1, 6.3.5.4
   L-aspartate + ATP + Ammonium → AMP + L-asparagine + H+ + Diphosphate  (cytosol)
   Genes: Brevinema_sp._MAG_01__testmultiplegenomes.RAST.CDS.291

3. Aspartate Transaminase, EC 2.6.1.1
   2-Oxoglutarate + L-aspartate ⇌ L-glutamate + Oxaloacetate  (cytosol)
   Genes: Brevinema_sp._MAG_01__testmultiplegenomes.RAST.CDS.849

Subsystem: Alanine and aspartate metabolism